Reactions with no subsystem in Escherichia coli (genome 562.19635) (part 4 of 4)
Subsystem of BiGGr 562_19635, a genome-scale metabolic model of Escherichia coli (genome 562.19635). It holds 579 reactions and 244 genes.

- 1-octadec-11-enoyl-sn-glycerol 3-phosphate + H2O -> sn-glycerol 3-phosphate(2-) + hydron + oleate in the periplasm. Lysophospholipase L1 (2-acylglycerophosphotidate, n-C18:1) (periplasm), encoded by OHNHADJM_00526.
- H2O + 1,2-dioctadec-11-enoyl-sn-glycerol 3-phosphate -> 1,2-di-[(11Z)-octadecenoyl]glycerol + phosphate in the periplasm. Phosphatidate phosphatase (periplasmic, n-C18:1), encoded by OHNHADJM_01265.
- H2O + Phosphatidylglycerol (dioctadec-11-enoyl, n-C18:1) -> 2-Acyl-sn-glycero-3-phosphoglycerol (n-C18:1) + hydron + oleate in the periplasm. Phospholipase A1 (phosphatidylglycerol, n-C18:1) (periplasm), encoded by OHNHADJM_03947.
- H2O + Phosphatidylglycerol (dioctadec-11-enoyl, n-C18:1) -> 1-Acyl-sn-glycero-3-phosphoglycerol (n-C18:1) + hydron + oleate in the periplasm. Phospholipase A2 (phosphatidylglycerol, n-C18:1) (periplasm), encoded by OHNHADJM_03947.
- 1-Acyl-sn-glycero-3-phosphoglycerol (n-C18:1) + H2O -> sn-glycero-3-phosphoglycerol(1-) + hydron + oleate in the periplasm. Lysophospholipase L1 (2-acylglycerophosphoglycerol, n-C18:1) (periplasm), encoded by OHNHADJM_00526.
- 2 Phosphatidylglycerol (didodecanoyl, n-C12:0) <-> Cardiolipin (tetradodecanoyl, n-C12:0) + glycerol in the periplasm. Cardiolipin synthase (periplasmic, n-C12:0), encoded by OHNHADJM_00778 or OHNHADJM_01225.
- Cardiolipin (tetradodecanoyl, n-C12:0) + H2O -> hydron + 1,2-didodecanoyl-sn-glycerol 3-phosphate + Phosphatidylglycerol (didodecanoyl, n-C12:0) in the periplasm. Cardiolipin hydrolase (periplasm, n-C12:0), no gene assigned.
- H2O + 1,2-didodecanoyl-sn-glycerol 3-phosphate -> 1,2-dilauroyl-sn-glycerol + phosphate in the periplasm. Phosphatidate phosphatase (periplasmic, n-C12:0), encoded by OHNHADJM_01265.
- H2O + 1,2-didodecanoyl-sn-glycerol 3-phosphate -> 1-lauroyl-sn-glycerol 3-phosphate(2-) + dodecanoate + hydron in the periplasm. Phospholipase A2 (phosphatidate, n-C12:0) (periplasm), encoded by OHNHADJM_03947.
- H2O + 1,2-didodecanoyl-sn-glycerol 3-phosphate -> 2-dodecanoyl-sn-glycerol 3-phosphate + dodecanoate in the periplasm. Phospholipase A1 (phosphatidate, n-C12:0) (periplasm), encoded by OHNHADJM_03947.
- H2O + Phosphatidylglycerol (didodecanoyl, n-C12:0) -> 2-Acyl-sn-glycero-3-phosphoglycerol (n-C12:0) + dodecanoate + hydron in the periplasm. Phospholipase A1 (phosphatidylglycerol, n-C12:0) (periplasm), encoded by OHNHADJM_03947.
- H2O + Phosphatidylglycerol (didodecanoyl, n-C12:0) -> 1-Acyl-sn-glycero-3-phosphoglycerol (n-C12:0) + dodecanoate + hydron in the periplasm. Phospholipase A2 (phosphatidylglycerol, n-C12:0) (periplasm), encoded by OHNHADJM_03947.
- 1-Acyl-sn-glycero-3-phosphoglycerol (n-C12:0) + H2O -> dodecanoate + sn-glycero-3-phosphoglycerol(1-) + hydron in the periplasm. Lysophospholipase L1 (2-acylglycerophosphoglycerol, n-C12:0) (periplasm), encoded by OHNHADJM_00526.
- 2 Phosphatidylglycerol (dihexadecanoyl, n-C16:0) <-> Cardiolipin (tetrahexadecanoyl, n-C16:0) + glycerol in the periplasm. Cardiolipin synthase (periplasmic, n-C16:0), encoded by OHNHADJM_00778 or OHNHADJM_01225.
- Cardiolipin (tetrahexadecanoyl, n-C16:0) + H2O -> hydron + 1,2-dihexadecanoyl-sn-glycerol-3-phosphate(2-) + Phosphatidylglycerol (dihexadecanoyl, n-C16:0) in the periplasm. Cardiolipin hydrolase (periplasm, n-C16:0), no gene assigned.
- Applipoprotein + Phosphatidylglycerol (dihexadecanoyl, n-C16:0) -> 2-Acyl-sn-glycero-3-phosphoglycerol (n-C16:0) + Lipoprotein in the periplasm. Apolipoprotein N-acyltransferase (phosphatidylglycerol, periplasm), encoded by OHNHADJM_01656 and OHNHADJM_00653.
- H2O + Phosphatidylglycerol (dihexadecanoyl, n-C16:0) -> 1-hexadecanoyl-sn-glycero-3-phospho-(1'-sn-glycerol)(1-) + hydron + hexadecanoate in the periplasm. Phospholipase A2 (phosphatidylglycerol, n-C16:0) (periplasm), encoded by OHNHADJM_03947.
- H2O + Phosphatidylglycerol (dihexadecanoyl, n-C16:0) -> 2-Acyl-sn-glycero-3-phosphoglycerol (n-C16:0) + hydron + hexadecanoate in the periplasm. Phospholipase A1 (phosphatidylglycerol, n-C16:0) (periplasm), encoded by OHNHADJM_03947.
- H2O + 1,2-dihexadecanoyl-sn-glycerol-3-phosphate(2-) -> 2-hexadecanoyl-sn-glycerol 3-phosphate + hexadecanoate in the periplasm. Phospholipase A1 (phosphatidate, n-C16:0) (periplasm), encoded by OHNHADJM_03947.
- 2 Phosphatidylglycerol (dihexadec-9-enoyl, n-C16:1) <-> Cardiolipin (tetrahexadec-9-enoyl, n-C16:1) + glycerol in the periplasm. Cardiolipin synthase (periplasmic, n-C16:1), encoded by OHNHADJM_01225 or OHNHADJM_00778.
- Cardiolipin (tetrahexadec-9-enoyl, n-C16:1) + H2O -> hydron + 1,2-dihexadec-9-enoyl-sn-glycerol 3-phosphate + Phosphatidylglycerol (dihexadec-9-enoyl, n-C16:1) in the periplasm. Cardiolipin hydrolase (periplasm, n-C16:1), no gene assigned.
- H2O + 1,2-dihexadec-9-enoyl-sn-glycerol 3-phosphate -> 1,2-di-palmitoleoyl-2-sn-glycerol + phosphate in the periplasm. Phosphatidate phosphatase (periplasmic, n-C16:1), encoded by OHNHADJM_01265.
- H2O + 1,2-dihexadec-9-enoyl-sn-glycerol 3-phosphate -> 1-hexadec-9-enoyl-sn-glycerol 3-phosphate + hydron + palmitoleate in the periplasm. Phospholipase A2 (phosphatidate, n-C16:1) (periplasm), encoded by OHNHADJM_03947.
- 1-hexadec-9-enoyl-sn-glycerol 3-phosphate + H2O -> sn-glycerol 3-phosphate(2-) + hydron + palmitoleate in the periplasm. Lysophospholipase L1 (2-acylglycerophosphotidate, n-C16:1) (periplasm), encoded by OHNHADJM_00526.
- H2O + 1,2-dihexadec-9-enoyl-sn-glycerol 3-phosphate -> 2-hexadec-9-enoyl-sn-glycerol 3-phosphate + palmitoleate in the periplasm. Phospholipase A1 (phosphatidate, n-C16:1) (periplasm), encoded by OHNHADJM_03947.
- H2O + Phosphatidylglycerol (dihexadec-9-enoyl, n-C16:1) -> 2-Acyl-sn-glycero-3-phosphoglycerol (n-C16:1) + hydron + palmitoleate in the periplasm. Phospholipase A1 (phosphatidylglycerol, n-C16:1) (periplasm), encoded by OHNHADJM_03947.
- H2O + Phosphatidylglycerol (dihexadec-9-enoyl, n-C16:1) -> 1-Acyl-sn-glycero-3-phosphoglycerol (n-C16:1) + hydron + palmitoleate in the periplasm. Phospholipase A2 (phosphatidylglycerol, n-C16:1) (periplasm), encoded by OHNHADJM_03947.
- 1-Acyl-sn-glycero-3-phosphoglycerol (n-C16:1) + H2O -> sn-glycero-3-phosphoglycerol(1-) + hydron + palmitoleate in the periplasm. Lysophospholipase L1 (2-acylglycerophosphoglycerol, n-C16:1) (periplasm), encoded by OHNHADJM_00526.
- 2 Phosphatidylglycerol (ditetradec-7-enoyl, n-C14:1) <-> Cardiolipin (tetratetradec-7-enoyl, n-C14:1) + glycerol in the periplasm. Cardiolipin synthase (periplasmic, n-C14:1), encoded by OHNHADJM_01225 or OHNHADJM_00778.
- Cardiolipin (tetratetradec-7-enoyl, n-C14:1) + H2O -> hydron + 1,2-ditetradec-7-enoyl-sn-glycerol 3-phosphate + Phosphatidylglycerol (ditetradec-7-enoyl, n-C14:1) in the periplasm. Cardiolipin hydrolase (periplasm, n-C14:1), no gene assigned.
- H2O + 1,2-ditetradec-7-enoyl-sn-glycerol 3-phosphate -> 1,2-di-(7Z-tetradecenoyl)-sn-glycerol + phosphate in the periplasm. Phosphatidate phosphatase (periplasmic, n-C14:1), encoded by OHNHADJM_01265.
- H2O + 1,2-ditetradec-7-enoyl-sn-glycerol 3-phosphate -> 1-tetradec-7-enoyl-sn-glycerol 3-phosphate + hydron + myristoleate in the periplasm. Phospholipase A2 (phosphatidate, n-C14:1) (periplasm), encoded by OHNHADJM_03947.
- 1-tetradec-7-enoyl-sn-glycerol 3-phosphate + H2O -> sn-glycerol 3-phosphate(2-) + hydron + myristoleate in the periplasm. Lysophospholipase L1 (2-acylglycerophosphotidate, n-C14:1) (periplasm), encoded by OHNHADJM_00526.
- H2O + 1,2-ditetradec-7-enoyl-sn-glycerol 3-phosphate -> 2-tetradec-7-enoyl-sn-glycerol 3-phosphate + myristoleate in the periplasm. Phospholipase A1 (phosphatidate, n-C14:1) (periplasm), encoded by OHNHADJM_03947.
- H2O + Phosphatidylglycerol (ditetradec-7-enoyl, n-C14:1) -> 2-Acyl-sn-glycero-3-phosphoglycerol (n-C14:1) + hydron + myristoleate in the periplasm. Phospholipase A1 (phosphatidylglycerol, n-C14:1) (periplasm), encoded by OHNHADJM_03947.
- H2O + Phosphatidylglycerol (ditetradec-7-enoyl, n-C14:1) -> 1-Acyl-sn-glycero-3-phosphoglycerol (n-C14:1) + hydron + myristoleate in the periplasm. Phospholipase A2 (phosphatidylglycerol, n-C14:1) (periplasm), encoded by OHNHADJM_03947.
- 1-Acyl-sn-glycero-3-phosphoglycerol (n-C14:1) + H2O -> sn-glycero-3-phosphoglycerol(1-) + hydron + myristoleate in the periplasm. Lysophospholipase L1 (2-acylglycerophosphoglycerol, n-C14:1) (periplasm), encoded by OHNHADJM_00526.
- H2O + Phosphatidylglycerophosphate (ditetradec-7-enoyl, n-C14:1) -> Phosphatidylglycerol (ditetradec-7-enoyl, n-C14:1) + phosphate in the periplasm. Phosphatidylglycerol phosphate phosphatase (periplasm, n-C14:1), encoded by OHNHADJM_00443 or OHNHADJM_01265.
- H2O + Phosphatidylglycerophosphate (dihexadecanoyl, n-C16:0) -> Phosphatidylglycerol (dihexadecanoyl, n-C16:0) + phosphate in the periplasm. Phosphatidylglycerol phosphate phosphatase (periplasm, n-C16:0), encoded by OHNHADJM_00443 or OHNHADJM_01265.
- H2O + Phosphatidylglycerophosphate (dioctadecanoyl, n-C18:0) -> Phosphatidylglycerol (dioctadecanoyl, n-C18:0) + phosphate in the periplasm. Phosphatidylglycerol phosphate phosphatase (periplasm, n-C18:0), encoded by OHNHADJM_00443 or OHNHADJM_01265.
- 2-tetradec-7-enoyl-sn-glycerol 3-phosphate + H2O -> sn-glycerol 3-phosphate(2-) + 2 hydron + myristoleate in the cytosol. Lysophospholipase L2 (2-acylglycerophosphotidate, n-C14:1), encoded by OHNHADJM_03951.
- CDP-dipalmitoyl-sn-glycerol(2-) + sn-glycerol 3-phosphate(2-) -> cytidine 5'-monophosphate(2-) + hydron + Phosphatidylglycerophosphate (dihexadecanoyl, n-C16:0) in the cytosol. Phosphatidylglycerol synthase (n-C16:0), encoded by OHNHADJM_01884.
- H2O + Phosphatidylglycerophosphate (dihexadecanoyl, n-C16:0) -> Phosphatidylglycerol (dihexadecanoyl, n-C16:0) + phosphate in the cytosol. Phosphatidylglycerol phosphate phosphatase (n-C16:0), encoded by OHNHADJM_00443 or OHNHADJM_01265.
- Two linked disacharide pentapeptide murein units (uncrosslinked, middle of chain) -> D-alanine + Two disacharide linked murein units, pentapeptide crosslinked tetrapeptide (A2pm->D-ala) (middle of chain) in the periplasm. Murein crosslinking transpeptidase 1A:(A2pm->D-ala) (periplasm), encoded by (OHNHADJM_00638 and OHNHADJM_00081 and OHNHADJM_03504) or (OHNHADJM_00638 and OHNHADJM_00081 and OHNHADJM_00148).
- H2O + Two disacharide linked murein units, pentapeptide crosslinked tetrapeptide (A2pm->D-ala) (middle of chain) -> D-alanine + Two disacharide linked murein units, tetrapeptide corsslinked tetrapeptide (A2pm->D-ala) (middle of chain) in the periplasm. Murein D,D-carboxypeptidase (murein5px4p) (periplasm), encoded by OHNHADJM_00635 or OHNHADJM_03296 or OHNHADJM_00828 or OHNHADJM_02047 or OHNHADJM_00402.
- H2O + Two disacharide linked murein units, tetrapeptide corsslinked tetrapeptide (A2pm->D-ala) (middle of chain) -> Two linked disacharide tetrapeptide murein units (uncrosslinked, middle of chain) in the periplasm. Murein D,D-endopeptidase (murein4px4p) (periplasm), encoded by OHNHADJM_03296 or OHNHADJM_02355 or OHNHADJM_02165 or OHNHADJM_01633 or OHNHADJM_01832 or OHNHADJM_02205 or OHNHADJM_00402.
- Two linked disacharide tetrapeptide murein units (uncrosslinked, middle of chain) -> 2 N-Acetyl-D-glucosamine(anhydrous)N-Acetylmuramyl-tetrapeptide in the periplasm. Murein lytic transglycosylase (murein4p4p) (periplasm), encoded by OHNHADJM_02984 or OHNHADJM_04589 or OHNHADJM_02821 or OHNHADJM_02705 or OHNHADJM_01163 or OHNHADJM_02594 or OHNHADJM_00211 or OHNHADJM_01061.
- N-Acetyl-D-glucosamine(anhydrous)N-Acetylmuramyl-tetrapeptide + H2O -> L-alanine-D-glutamate-meso-2,6-diaminoheptanedioate-D-alanine + N-Acetyl-D-glucosamine(anhydrous)N-Acetylmuramic acid in the periplasm. N-Acetyl-D-glucosamine(anhydrous)N-Acetylmuramyl-tetrapeptide amidase (periplasm), encoded by OHNHADJM_02855 or OHNHADJM_04304 or OHNHADJM_02444 or OHNHADJM_00856.
- L-alanine-D-glutamate-meso-2,6-diaminoheptanedioate-D-alanine + H2O -> L-alanine-D-glutamate-meso-2,6-diaminoheptanedioate + D-alanine in the periplasm. Tetrapeptide L,D-carboxypeptidase (periplasm), encoded by OHNHADJM_02205.
- N-Acetyl-D-glucosamine(anhydrous)N-Acetylmuramyl-tetrapeptide + H2O -> D-alanine + N-Acetyl-D-glucosamine(anhydrous)N-Acetylmuramyl-tripeptide in the periplasm. N-Acetyl-D-glucosamine(anhydrous)N-Acetylmuramyl-tetrapeptide L,D-carboxypeptidase (periplasmic), encoded by OHNHADJM_02205.
- N-Acetyl-D-glucosamine(anhydrous)N-Acetylmuramyl-tripeptide + H2O -> L-alanine-D-glutamate-meso-2,6-diaminoheptanedioate + N-Acetyl-D-glucosamine(anhydrous)N-Acetylmuramic acid in the periplasm. N-Acetyl-D-glucosamine(anhydrous)N-Acetylmuramyl-tripeptide amidase (periplasm), encoded by OHNHADJM_04304 or OHNHADJM_02444 or OHNHADJM_02855 or OHNHADJM_00856.
- H2O + Two linked disacharide tetrapeptide murein units (uncrosslinked, middle of chain) -> D-alanine + Two linked disacharide tetrapeptide and tripeptide murein units (uncrosslinked, middle of chain) in the periplasm. Murein L,D-carboxypeptidase (murein4p4p) (periplasm), encoded by OHNHADJM_00911 or OHNHADJM_02018 or OHNHADJM_01077 or OHNHADJM_01657 or OHNHADJM_00807.
- H2O + Two linked disacharide tetrapeptide and tripeptide murein units (uncrosslinked, middle of chain) -> D-alanine + Two linked disacharide tripeptide murein units (uncrosslinked, middle of chain) in the periplasm. Murein L,D-carboxypeptidase (murein4p3p) (periplasm), encoded by OHNHADJM_01077 or OHNHADJM_00807 or OHNHADJM_02018 or OHNHADJM_01657 or OHNHADJM_00911.
- Two linked disacharide tripeptide murein units (uncrosslinked, middle of chain) -> 2 N-Acetyl-D-glucosamine(anhydrous)N-Acetylmuramyl-tripeptide in the periplasm. Murein lytic transglycosylase (murein3p3p) (periplasm), encoded by OHNHADJM_04589 or OHNHADJM_02821 or OHNHADJM_02705 or OHNHADJM_01163 or OHNHADJM_02984 or OHNHADJM_02594 or OHNHADJM_00211 or OHNHADJM_01061.
- Two linked disacharide tetrapeptide and tripeptide murein units (uncrosslinked, middle of chain) -> N-Acetyl-D-glucosamine(anhydrous)N-Acetylmuramyl-tripeptide + N-Acetyl-D-glucosamine(anhydrous)N-Acetylmuramyl-tetrapeptide in the periplasm. Murein lytic transglycosylase (murein4p3p) (periplasm), encoded by OHNHADJM_02984 or OHNHADJM_04589 or OHNHADJM_02821 or OHNHADJM_02705 or OHNHADJM_01163 or OHNHADJM_02594 or OHNHADJM_00211 or OHNHADJM_01061.
- H2O + Two disacharide linked murein units, pentapeptide crosslinked tetrapeptide (A2pm->D-ala) (middle of chain) -> D-alanyl-D-alanine zwitterion + Two disacharide linked murein units, tripeptide crosslinked tetrapeptide (A2pm->D-ala) (middle of chain) in the periplasm. Murein L,D-carboxypeptidase (murein5px4p) (periplasm), encoded by OHNHADJM_00911 or OHNHADJM_02018 or OHNHADJM_01077 or OHNHADJM_01657 or OHNHADJM_00807.
- H2O + Two disacharide linked murein units, tripeptide crosslinked tetrapeptide (A2pm->D-ala) (middle of chain) -> Two linked disacharide tetrapeptide and tripeptide murein units (uncrosslinked, middle of chain) in the periplasm. Murein D,D-endopeptidase (murein3px4p) (periplasm), encoded by OHNHADJM_03296 or OHNHADJM_02355 or OHNHADJM_02165 or OHNHADJM_01633 or OHNHADJM_01832 or OHNHADJM_02205 or OHNHADJM_00402.
- H2O + Two disacharide linked murein units, pentapeptide crosslinked tetrapeptide (A2pm->D-ala) (middle of chain) -> Two linked disacharide pentapeptide and tetrapeptide murein units (uncrosslinked, middle of chain) in the periplasm. Murein D,D-endopeptidase (murein5px4p) (periplasm), encoded by OHNHADJM_03296 or OHNHADJM_02355 or OHNHADJM_02165 or OHNHADJM_02205 or OHNHADJM_00402 or OHNHADJM_01633 or OHNHADJM_01832.
- H2O + Two linked disacharide pentapeptide and tetrapeptide murein units (uncrosslinked, middle of chain) -> D-alanine + Two linked disacharide tetrapeptide murein units (uncrosslinked, middle of chain) in the periplasm. Murein D,D-carboxypeptidase (murein5p4p) (periplasm), encoded by OHNHADJM_00635 or OHNHADJM_03296 or OHNHADJM_00828 or OHNHADJM_02047 or OHNHADJM_00402.
- Three linked disacharide pentapeptide murein units (uncrosslinked, middle of chain) -> 2 D-alanine + Three disacharide linked murein units (pentapeptide crosslinked tetrapeptide (A2pm->D-ala) tetrapeptide corsslinked tetrapeptide (A2pm->D-ala)) (middle of chain) in the periplasm. Murein crosslinking transpeptidase 1A:(A2pm->D-ala) (periplasm), encoded by (OHNHADJM_00638 and OHNHADJM_00081 and OHNHADJM_03504) or (OHNHADJM_00638 and OHNHADJM_00081 and OHNHADJM_00148).
- H2O + Three disacharide linked murein units (pentapeptide crosslinked tetrapeptide (A2pm->D-ala) tetrapeptide corsslinked tetrapeptide (A2pm->D-ala)) (middle of chain) -> D-alanine + Three disacharide linked murein units (tetrapeptide crosslinked tetrapeptide (A2pm->D-ala) & tetrapeptide corsslinked tetrapeptide (A2pm->D-ala)) (middle of chain) in the periplasm. Murein D,D-carboxypeptidase (murein5px4px4p) (periplasm), encoded by OHNHADJM_00635 or OHNHADJM_03296 or OHNHADJM_00828 or OHNHADJM_02047 or OHNHADJM_00402.
- H2O + Three disacharide linked murein units (tetrapeptide crosslinked tetrapeptide (A2pm->D-ala) & tetrapeptide corsslinked tetrapeptide (A2pm->D-ala)) (middle of chain) -> Three disacharide linked murein units (tetrapeptide crosslinked tetrapeptide (A2pm->D-ala), one uncrosslinked tetrapaptide) (middle of chain) in the periplasm. Murein D,D-endopeptidase (murein4px4px4p) (periplasm), encoded by OHNHADJM_03296 or OHNHADJM_02355 or OHNHADJM_02165 or OHNHADJM_00402 or OHNHADJM_02205 or OHNHADJM_01633 or OHNHADJM_01832.
- Three disacharide linked murein units (tetrapeptide crosslinked tetrapeptide (A2pm->D-ala), one uncrosslinked tetrapaptide) (middle of chain) -> N-Acetyl-D-glucosamine(anhydrous)N-Acetylmuramyl-tetrapeptide + Two disacharide linked murein units, tetrapeptide corsslinked tetrapeptide (A2pm->D-ala) (middle of chain) in the periplasm. Murein lytic transglycosylase (murein4px4p4p) (periplasm), encoded by OHNHADJM_04589 or OHNHADJM_02821 or OHNHADJM_02705 or OHNHADJM_01163 or OHNHADJM_02984 or OHNHADJM_02594 or OHNHADJM_00211 or OHNHADJM_01061.
- Two linked disacharide pentapeptide murein units (uncrosslinked, middle of chain) -> D-alanyl-D-alanine zwitterion + Two disacharide linked murein units, pentapeptide corsslinked tripeptide (A2pm->A2pm) (middle of chain) in the periplasm. Murein crosslinking transpeptidase 1B:(A2pm->A2pm) (periplasm), encoded by OHNHADJM_01657 or OHNHADJM_00911.
- H2O + Two disacharide linked murein units, pentapeptide corsslinked tripeptide (A2pm->A2pm) (middle of chain) -> D-alanyl-D-alanine zwitterion + Two disacharide linked murein units, tripeptide crosslinked tripeptide (A2pm->A2pm) (middle of chain) in the periplasm. Murein L,D-carboxypeptidase (murein5px3p) (periplasm), encoded by OHNHADJM_00911 or OHNHADJM_02018 or OHNHADJM_01077 or OHNHADJM_01657 or OHNHADJM_00807.
- H2O + Two disacharide linked murein units, tripeptide crosslinked tripeptide (A2pm->A2pm) (middle of chain) -> Two linked disacharide tripeptide murein units (uncrosslinked, middle of chain) in the periplasm. Murein L,D-endopeptidase (murein3px3p) (periplasm), encoded by OHNHADJM_02355.
- H2O + Two disacharide linked murein units, pentapeptide corsslinked tripeptide (A2pm->A2pm) (middle of chain) -> Two linked disacharide pentapeptide and tripeptide murein units (uncrosslinked, middle of chain) in the periplasm. Murein L,D-endopeptidase (murein5px3p) (periplasm), encoded by OHNHADJM_02355.
- H2O + Two linked disacharide pentapeptide and tripeptide murein units (uncrosslinked, middle of chain) -> D-alanine + Two linked disacharide tetrapeptide and tripeptide murein units (uncrosslinked, middle of chain) in the periplasm. Murein D,D-carboxypeptidase (murein5p3p) (periplasm), encoded by OHNHADJM_00635 or OHNHADJM_03296 or OHNHADJM_00828 or OHNHADJM_02047 or OHNHADJM_00402.
- Protein disulfide isomerase II (oxidized) + 2 glutathionate(1-) -> Protein disulfide isomerase II (reduced) + glutathione disulfide(2-) in the periplasm. DsbC:glutathione thiotransferase, encoded by OHNHADJM_02914.
- Periplasmic disulfide isomerase/thiol-disulphide oxidase (oxidized) + 2 glutathionate(1-) -> Periplasmic disulfide isomerase/thiol-disulphide oxidase (reduced) + glutathione disulfide(2-) in the periplasm. DsbG:glutathione thiotransferase, encoded by OHNHADJM_00610.
- H2O + Phosphatidylethanolamine (ditetradec-7-enoyl, n-C14:1) -> 1-Acyl-sn-glycero-3-phosphoethanolamine (n-C14:1) + hydron + myristoleate in the periplasm. Phospholipase A2 (phosphatidylethanolamine, n-C14:1) (periplasm), encoded by OHNHADJM_03947.
- 1-Acyl-sn-glycero-3-phosphoethanolamine (n-C14:1) + H2O -> glycerophosphatidylethanolamine + hydron + myristoleate in the periplasm. Lysophospholipase L1 (2-acylglycerophosphoethanolamine, n-C14:1) (periplasm), encoded by OHNHADJM_00526.
- H2O + Phosphatidylethanolamine (dioctadec-11-enoyl, n-C18:1) -> 1-Acyl-sn-glycero-3-phosphoethanolamine (n-C18:1) + hydron + oleate in the periplasm. Phospholipase A2 (phosphatidylethanolamine, n-C18:1) (periplasm), encoded by OHNHADJM_03947.
- 1-Acyl-sn-glycero-3-phosphoethanolamine (n-C18:1) + H2O -> glycerophosphatidylethanolamine + hydron + oleate in the periplasm. Lysophospholipase L1 (2-acylglycerophosphoethanolamine, n-C18:1) (periplasm), encoded by OHNHADJM_00526.
- H2O + Phosphatidylethanolamine (ditetradecanoyl, n-C14:0) -> 1-myristoyl-sn-glycero-3-phosphoethanolamine zwitterion + hydron + tetradecanoate in the periplasm. Phospholipase A2 (phosphatidylethanolamine, n-C14:0) (periplasm), encoded by OHNHADJM_03947.
- H2O + Two linked disacharide pentapeptide murein units (uncrosslinked, middle of chain) -> D-alanine + Two linked disacharide pentapeptide and tetrapeptide murein units (uncrosslinked, middle of chain) in the periplasm. Murein D,D-carboxypeptidase (murein5p5p) (periplasm), encoded by OHNHADJM_00635 or OHNHADJM_03296 or OHNHADJM_00828 or OHNHADJM_02047 or OHNHADJM_00402.
- N-Acetyl-D-glucosamine(anhydrous)N-Acetylmuramyl-tetrapeptide + H2O -> N-acetyl-D-glucosamine + 1,6-anhydrous-N-Acetylmuramyl-tetrapeptide in the cytosol. N-Acetyl-D-glucosamine(anhydrous)N-Acetylmuramyl-tetrapeptide beta -1,4-N-acetylglucosaminidase, encoded by OHNHADJM_01071.
- 1,6-anhydrous-N-Acetylmuramyl-tetrapeptide + H2O -> D-alanine + 1,6-anhydrous-N-Acetylmuramyl-tripeptide in the cytosol. Anhydrous-N-Acetylmuramyl-tetrapeptide L,D-carboxypeptidase, encoded by OHNHADJM_01162.
- 1,6-anhydrous-N-Acetylmuramyl-tetrapeptide + H2O -> L-alanine-D-glutamate-meso-2,6-diaminoheptanedioate-D-alanine + 1,6-anhydro-N-acetyl-beta-muramate in the cytosol. Anhydrous-N-Acetylmuramyl-tetrapeptide amidase, encoded by OHNHADJM_00105.
- H2O + Two linked disacharide pentapeptide murein units (uncrosslinked, middle of chain) -> D-alanyl-D-alanine zwitterion + Two linked disacharide pentapeptide and tripeptide murein units (uncrosslinked, middle of chain) in the periplasm. Murein L,D-carboxypeptidase (murein5p5p) (periplasm), encoded by OHNHADJM_01077 or OHNHADJM_01657 or OHNHADJM_00807 or OHNHADJM_00911 or OHNHADJM_02018.
- H2O + Phosphatidylglycerophosphate (didodecanoyl, n-C12:0) -> Phosphatidylglycerol (didodecanoyl, n-C12:0) + phosphate in the periplasm. Phosphatidylglycerol phosphate phosphatase (periplasm, n-C14:0), encoded by OHNHADJM_00443 or OHNHADJM_01265.
- H2O + Phosphatidylglycerophosphate (dioctadec-11-enoyl, n-C18:1) -> Phosphatidylglycerol (dioctadec-11-enoyl, n-C18:1) + phosphate in the periplasm. Phosphatidylglycerol phosphate phosphatase (periplasm, n-C18:1), encoded by OHNHADJM_00443 or OHNHADJM_01265.
- 2-Acyl-sn-glycero-3-phosphoglycerol (n-C14:0) + H2O -> sn-glycero-3-phosphoglycerol(1-) + hydron + tetradecanoate in the cytosol. Lysophospholipase L2 (2-acylglycerophosphoglycerol, n-C14:0), encoded by OHNHADJM_03951.
- 2-Acyl-sn-glycero-3-phosphoglycerol (n-C16:0) + H2O -> sn-glycero-3-phosphoglycerol(1-) + hydron + hexadecanoate in the cytosol. Lysophospholipase L2 (2-acylglycerophosphoglycerol, n-C16:0), encoded by OHNHADJM_03951.
- 2-Acyl-sn-glycero-3-phosphoglycerol (n-C12:0) + H2O -> dodecanoate + sn-glycero-3-phosphoglycerol(1-) + hydron in the cytosol. Lysophospholipase L2 (2-acylglycerophosphoglycerol, n-C12:0), encoded by OHNHADJM_03951.
- (Kdo)2-lipid A(6-) (E. coli) + Phosphatidylethanolamine (dihexadec-9enoyl, n-C16:1) -> 1,2-di-palmitoleoyl-2-sn-glycerol + Phosphoethanolamine KDO(2)-lipid (A) in the periplasm. Phosphoethanolamine transferase (c-C16:1), encoded by OHNHADJM_03667.
- CDP-dipalmitoyl-sn-glycerol(2-) + L-serine -> cytidine 5'-monophosphate(2-) + hydron + Phosphatidylserine (dihexadecanoyl, n-C16:0) in the cytosol. Phosphatidylserine syntase (n-C16:0), encoded by OHNHADJM_02621.
- H2O + Phosphatidylglycerophosphate (dihexadec-9-enoyl, n-C16:1) -> Phosphatidylglycerol (dihexadec-9-enoyl, n-C16:1) + phosphate in the periplasm. Phosphatidylglycerol phosphate phosphatase (periplasm, n-C16:1), encoded by OHNHADJM_00443 or OHNHADJM_01265.
- H2O + Phosphatidylethanolamine (ditetradec-7-enoyl, n-C14:1) -> 2-Acyl-sn-glycero-3-phosphoethanolamine (n-C14:1) + hydron + myristoleate in the periplasm. Phospholipase A1 (phosphatidylethanolamine, n-C14:1) (periplasm), encoded by OHNHADJM_03947.
- 2-Acyl-sn-glycero-3-phosphoethanolamine (n-C12:0) + H2O -> dodecanoate + glycerophosphatidylethanolamine + hydron in the cytosol. Lysophospholipase L2 (2-acylglycerophosphoethanolamine, n-C12:0), encoded by OHNHADJM_03951.
- H2O + Phosphatidylethanolamine (didodecanoyl, n-C12:0) -> PE(12:0/0:0) + dodecanoate + hydron in the periplasm. Phospholipase A2 (phosphatidylethanolamine, n-C12:0) (periplasm), encoded by OHNHADJM_03947.
- 2-dodecanoyl-sn-glycerol 3-phosphate + H2O -> dodecanoate + sn-glycerol 3-phosphate(2-) + 2 hydron in the cytosol. Lysophospholipase L2 (2-acylglycerophosphotidate, n-C12:0), encoded by OHNHADJM_03951.
- H2O + Phosphatidylethanolamine (dihexadec-9enoyl, n-C16:1) -> 1-Acyl-sn-glycero-3-phosphoethanolamine (n-C16:1) + hydron + palmitoleate in the periplasm. Phospholipase A2 (phosphatidylethanolamine, n-C16:1) (periplasm), encoded by OHNHADJM_03947.
- 1-Acyl-sn-glycero-3-phosphoethanolamine (n-C16:1) + H2O -> glycerophosphatidylethanolamine + hydron + palmitoleate in the periplasm. Lysophospholipase L1 (2-acylglycerophosphoethanolamine, n-C16:1) (periplasm), encoded by OHNHADJM_00526.
- 2-tetradecanoyl-sn-glycerol 3-phosphate + H2O -> sn-glycerol 3-phosphate(2-) + 2 hydron + tetradecanoate in the cytosol. Lysophospholipase L2 (2-acylglycerophosphotidate, n-C14:0), encoded by OHNHADJM_03951.
- 2-hexadecanoyl-sn-glycerol 3-phosphate + H2O -> sn-glycerol 3-phosphate(2-) + 2 hydron + hexadecanoate in the cytosol. Lysophospholipase L2 (2-acylglycerophosphotidate, n-C16:0), encoded by OHNHADJM_03951.
- 2-hexadec-9-enoyl-sn-glycerol 3-phosphate + H2O -> sn-glycerol 3-phosphate(2-) + 2 hydron + palmitoleate in the cytosol. Lysophospholipase L2 (2-acylglycerophosphotidate, n-C16:1), encoded by OHNHADJM_03951.
- 2-octadecanoyl-sn-glycerol 3-phosphate + H2O -> sn-glycerol 3-phosphate(2-) + 2 hydron + octadecanoate in the cytosol. Lysophospholipase L2 (2-acylglycerophosphotidate, n-C18:0), encoded by OHNHADJM_03951.
- 2-octadec-11-enoyl-sn-glycerol 3-phosphate + H2O -> sn-glycerol 3-phosphate(2-) + 2 hydron + oleate in the cytosol. Lysophospholipase L2 (2-acylglycerophosphotidate, n-C18:1), encoded by OHNHADJM_03951.
- GTP(4-) + H2O -> Cyclic pyranopterin monophosphate + diphosphate(3-) in the cytosol. Cyclic pyranopterin monophosphate synthase, encoded by OHNHADJM_00772 and OHNHADJM_00770.
- ATP(4-) + (R)-lipoic acid -> Lipoyl-AMP + diphosphate(3-) in the cytosol. Lipoate-ATP adenylate transferase, encoded by OHNHADJM_04581.
- Lipoyl-AMP -> adenosine 5'-monophosphate(2-) + Lipoate (protein bound) in the cytosol. Lipoyl-adenylate protein ligase, encoded by OHNHADJM_04581.
- H2O + 1-O-methyl-Beta-D-glucuronate -> D-glucopyranuronate + methanol in the cytosol. 1-O-Methyl-Beta-D-glucuronidase, encoded by OHNHADJM_01596.
- Fe-enterobactin + H2O -> 2-3-dihydroxybenzoylserine trimer-Fe-III in the cytosol. Enterochelin Esterase (Fe containing), encoded by OHNHADJM_00589.
- 2 2-3-dihydroxybenzoylserine trimer-Fe-III + NADPH(4-) -> 2 2-3-dihydroxybenzoylserine trimer + 2 iron(2+) + 3 hydron + NADP(3-) in the cytosol. Fe(III)-(2,3-dihydroxybenzoylserine)3 reductase via NADPH, encoded by OHNHADJM_03191.
- (S)-S-adenosyl-L-methionine + tellurite -> S-adenosyl-L-homocysteine zwitterion + methanetelluronate(1-) in the cytosol. tellurite methyltransferase, encoded by OHNHADJM_01464.
- H2O + Isoprimeverose -> D-glucopyranose + D-xylopyranose in the cytosol. ?-D-xyloside xylohydrolase, encoded by OHNHADJM_03790.
- (Kdo)2-lipid A(6-) (E. coli) + Phosphatidylethanolamine (dioctadec-11-enoyl, n-C18:1) -> 1,2-di-[(11Z)-octadecenoyl]glycerol + Phosphoethanolamine KDO(2)-lipid (A) in the periplasm. Phosphoethanolamine transferase (c-C16:1), encoded by OHNHADJM_03667.
- FMN + H2O -> phosphate + riboflavin in the periplasm. Acid phosphatase (FMN), encoded by OHNHADJM_00409.
- Ecoli_panGEMs__C16463 + H2O -> pGpG(3-) in the cytosol. cyclic bis(3'->5')diguanylate 3'-guanylylhydrolase, encoded by OHNHADJM_01789 and OHNHADJM_00821 and OHNHADJM_00822 and OHNHADJM_02206 and OHNHADJM_02406 and OHNHADJM_03648 and OHNHADJM_04186 and OHNHADJM_00484 and OHNHADJM_01139.
- Ecoli_panGEMs__C11478 + (S)-S-adenosyl-L-methionine -> Ecoli_panGEMs__C04728 + S-adenosyl-L-homocysteine zwitterion in the cytosol. S-adenosyl-L-methionine:tRNA 5-(aminomethyl)-2-thiouridylate N-methyltransferase, encoded by OHNHADJM_02351.
- Ecoli_panGEMs__cph4 -> 7-carboxylato-7-deazaguanine + Ecoli_panGEMs__nh4 in the cytosol. 6-carboxy-5,6,7,8-tetrahydropterin ammonia-lyase, encoded by OHNHADJM_02782.
- Ecoli_panGEMs__acoa + L-glutamine -> Ecoli_panGEMs__C02716 + coenzyme A(4-) in the cytosol. acyl-CoA:L-glutamine N-acyltransferase, encoded by OHNHADJM_02883.
- Ecoli_panGEMs__C22293 + H2O -> acetate + cytidine in the cytosol. N4-acetylcytidine amidohydrolase, encoded by OHNHADJM_02921.
- Ecoli_panGEMs__C03798 -> Ecoli_panGEMs__C03633 in the cytosol. peptidylproline cis-trans-isomerase, encoded by OHNHADJM_03460 and OHNHADJM_03477 and OHNHADJM_03900 and OHNHADJM_04350 and OHNHADJM_00025 and OHNHADJM_00551.
- 2 Ecoli_panGEMs__focytcc553 + Ecoli_panGEMs__h2o2 -> 2 Ecoli_panGEMs__ficytc + 2 H2O in the cytosol. ferrocytochrome-c:hydrogen-peroxide oxidoreductase, encoded by OHNHADJM_03637.
- Ecoli_panGEMs__C21171 + H2O -> Ecoli_panGEMs__C08362 + Ecoli_panGEMs__C21172 in the cytosol. [Wnt]-O-(9Z)-hexadec-9-enoyl-L-serine acylhydrolase, encoded by OHNHADJM_04325 and OHNHADJM_00687.
- Ecoli_panGEMs__G10599 + Ecoli_panGEMs__G10618 -> Ecoli_panGEMs__G00008 + Ecoli_panGEMs__G10622 in the cytosol. dolichyl beta-D-glucosyl-phosphate:alpha-D-Glc-(1->3)-alpha-D-Glc-(1->3)-alpha-D-Man-(1->2)-alpha-D-Man-(1->2)-alpha-D-Man-(1->3)-[alpha-D-Man-(1->2)-alpha-D-Man-(1->3)-[alpha-D-Man-(1->2)-alpha-D-Man-(1->6)]-alpha-D-Man-(1->6)]-beta-D-Man-(1->4)-beta-D-GlcNAc-(1->4)-alpha-D-GlcNAc-diphosphodolichol alpha-1,2-glucosyltransferase (configuration-retaining), encoded by OHNHADJM_00393.
- Ecoli_panGEMs__cdpdag_cho + Ecoli_panGEMs__pglyc_cho -> Ecoli_panGEMs__clpn_cho + cytidine 5'-monophosphate(2-) in the cytosol. CDP-diacylglycerol:phosphatidylglycerol diacylglycerolphosphotransferase (CMP-forming), encoded by OHNHADJM_01012.
- glutathionate(1-) -> Ecoli_panGEMs__5oxpro + L-cysteinylglycine zwitterion in the cytosol. glutathione gamma-glutamyl cyclotransferase (5-oxo-L-proline producing), encoded by OHNHADJM_01193.
- Ecoli_panGEMs__C11516 + H2O -> Ecoli_panGEMs__manglyc + phosphate in the cytosol. 2-O-(alpha-D-mannosyl)-3-phosphoglycerate phosphohydrolase, encoded by OHNHADJM_01925.
- iron(3+) + Ferrichrome minus Fe(III) -> Ferrichrome in the extracellular space. Ferrichrome Fe(III)-loading reaction (spontaneous), spontaneous (no gene).
- aerobactinate(3-) + iron(3+) -> Aerobactin in the extracellular space. Aerobactin Fe-loading reaction (spontaneous), spontaneous (no gene).
- iron(3+) + Ferroxamine minus Fe(3) -> Generic ferrioxamine-Fe-III in the extracellular space. Ferroxamine Fe3-loading reaction (spontaneous), spontaneous (no gene).
- enterobactin + iron(3+) -> Fe-enterobactin in the extracellular space. Enterobactin Fe(III) binding (spontaneous), spontaneous (no gene).
- iron(3+) + Fe(III)hydoxamate, unloaded -> Fe(III)hydroxamate in the extracellular space. Fe(III) hydroxamate Fe-loading reaction (spontaneaous), spontaneous (no gene).
- Coprogen unloaded (no Fe(III)) + iron(3+) -> Coprogen in the extracellular space. Coprogen Fe-loading reaction (spontaneaous), spontaneous (no gene).
- 2 citrate(3-) + iron(3+) -> Fe(III)dicitrate in the extracellular space. Dicitrate Fe(III) binding (spontaneous), spontaneous (no gene).
- 2 O16 antigen undecaprenyl diphosphate -> hydron + (O16 antigen)x2 undecaprenyl diphosphate + ditrans,polycis-undecaprenyl diphosphate(3-) in the periplasm. O16 antigen polymerase (periplasm), encoded by GAP.
- (O16 antigen)x2 undecaprenyl diphosphate + O16 antigen undecaprenyl diphosphate -> hydron + (O16 antigen)x3 undecaprenyl diphosphate + ditrans,polycis-undecaprenyl diphosphate(3-) in the periplasm. O16 antigen polymerase (periplasm), encoded by GAP.
- (O16 antigen)x3 undecaprenyl diphosphate + O16 antigen undecaprenyl diphosphate -> hydron + (O16 antigen)x4 undecaprenyl diphosphate + ditrans,polycis-undecaprenyl diphosphate(3-) in the periplasm. O16 antigen polymerase (periplasm), encoded by GAP.
- Core oligosaccharide lipid A + (O16 antigen)x4 undecaprenyl diphosphate -> hydron + (O16 antigen)x4 core oligosaccharide lipid A + ditrans,polycis-undecaprenyl diphosphate(3-) in the periplasm. O16 anitgen (x4) ligase (periplasm), encoded by GAP.
- (2S)-2-hydroxy-3,4-diketopentyl phosphate(2-) -> 3-hydroxy-5-phosphonooxypentane-2,4-dione in the cytosol. Phospho-AI-2 isomerase, encoded by GAP.
- 2-hydroxycyclohepta-1,4,6-triene-1-carboxyl-CoA + H2O -> 2-hydroxycyclohepta-1,4,6-triene-1-carboxylate + coenzyme A(4-) in the cytosol. 2-hydroxycyclohepta-1,4,6-triene-1-carboxyl-CoA thioesterase, encoded by GAP.
- citrate(3-) <-> cis-aconitate(3-) + H2O in the cytosol. aconitase (half-reaction A, Citrate hydro-lyase), encoded by OHNHADJM_00117 or OHNHADJM_01263.
- 2 Fe-enterobactin + NADPH(4-) -> 2 enterobactin + 2 iron(2+) + hydron + NADP(3-) in the cytosol. Fe-enterobactin reduction via nadph, encoded by OHNHADJM_03191.
- 2 Fe(III)dicitrate + NADPH(4-) -> 4 citrate(3-) + 2 iron(2+) + hydron + NADP(3-) in the cytosol. Ferric-dicitrate reductase via nadph, encoded by OHNHADJM_03191.